One subsystem of AGORA2 Staphylococcus aureus subsp aureus TW20, a genome-scale metabolic model of Staphylococcus aureus subsp aureus TW20, version 2.01: 188 reactions and 146 genes (part 1 of 2).

- 2-Oxobutanoate [extracellular space] + H+ [extracellular space] <-> 2-Oxobutanoate [cytosol] + H+ [cytosol]. 2-Oxobutanoate transport via proton symport, reversible, no gene assigned.
- Acetaldehyde [extracellular space] <-> Acetaldehyde [cytosol]. Acetaldehyde Reversible Transport, no gene assigned.
- N-acetyl-D-glucosamine [extracellular space] + Phosphoenolpyruvate [cytosol] -> N-acetyl-D-glucosamine 6-phosphate(2-) [cytosol] + Pyruvate [cytosol]. N-Acetyl-D-glucosamine transport via PEP:Pyr PTS (EC 2.7.1.69), encoded by SATW20_RS05785 and unknown gene and (SATW20_RS09265 or SATW20_RS01400) and (SATW20_RS09265 or SATW20_RS01400).
- N-acetylneuraminate [extracellular space] + ATP [cytosol] + H2O [cytosol] -> N-acetylneuraminate [cytosol] + ADP [cytosol] + H+ [cytosol] + phosphate [cytosol]. N-acetylneuraminic acid uptake via ABC transporter, no gene assigned.
- (R)-Acetoin [extracellular space] <-> (R)-Acetoin [cytosol]. R acetoin diffusion, no gene assigned.
- Acetate [extracellular space] <-> Acetate [cytosol]. acetate transporter, no gene assigned.
- Adenosine [extracellular space] + H+ [extracellular space] <-> Adenosine [cytosol] + H+ [cytosol]. Adenosine Transport Cnt3, encoded by SATW20_RS03170.
- 2-Oxoglutarate [extracellular space] + H+ [extracellular space] <-> 2-Oxoglutarate [cytosol] + H+ [cytosol]. 2-oxoglutarate reversible transport via symport, encoded by SATW20_RS15570.
- L-alanyl-L-aspartate [extracellular space] + ATP [cytosol] + H2O [cytosol] -> ADP [cytosol] + L-alanyl-L-aspartate [cytosol] + H+ [cytosol] + phosphate [cytosol]. L-alanyl-L-aspartate transport via ABC system, encoded by (SATW20_RS05310 or SATW20_RS05290) or (SATW20_RS05280 or SATW20_RS05320) or (SATW20_RS05305 or SATW20_RS05285) or SATW20_RS14265 or (SATW20_RS05295 or SATW20_RS05300 or SATW20_RS01235).
- L-alanyl-L-glutamine [extracellular space] + ATP [cytosol] + H2O [cytosol] -> ADP [cytosol] + L-alanyl-L-glutamine [cytosol] + H+ [cytosol] + phosphate [cytosol]. L-alanyl-L-glutamine transport via ABC system, encoded by (SATW20_RS05290 or SATW20_RS05310) or (SATW20_RS05320 or SATW20_RS05280) or (SATW20_RS05305 or SATW20_RS05285) or SATW20_RS14265 or (SATW20_RS05295 or SATW20_RS05300 or SATW20_RS01235).
- L-alanyl-L-glutamate [extracellular space] + ATP [cytosol] + H2O [cytosol] -> ADP [cytosol] + L-alanyl-L-glutamate [cytosol] + H+ [cytosol] + phosphate [cytosol]. L-alanyl-L-glutamate transport via ABC system, encoded by (SATW20_RS05290 or SATW20_RS05310) or (SATW20_RS05320 or SATW20_RS05280) or (SATW20_RS05285 or SATW20_RS05305) or SATW20_RS14265 or (SATW20_RS01235 or SATW20_RS05295 or SATW20_RS05300).
- L-alanylglycine [extracellular space] + ATP [cytosol] + H2O [cytosol] -> ADP [cytosol] + L-alanylglycine [cytosol] + H+ [cytosol] + phosphate [cytosol]. L-alanylglycine transport via ABC system, encoded by (SATW20_RS05290 or SATW20_RS05310) or (SATW20_RS05280 or SATW20_RS05320) or (SATW20_RS05305 or SATW20_RS05285) or SATW20_RS14265 or (SATW20_RS05295 or SATW20_RS05300 or SATW20_RS01235).
- L-alanyl-L-histidine [extracellular space] + ATP [cytosol] + H2O [cytosol] -> ADP [cytosol] + L-alanyl-L-histidine [cytosol] + H+ [cytosol] + phosphate [cytosol]. L-alanyl-L-histidine transport via ABC system, encoded by (SATW20_RS05290 or SATW20_RS05310) or (SATW20_RS05320 or SATW20_RS05280) or (SATW20_RS05285 or SATW20_RS05305) or SATW20_RS14265 or (SATW20_RS01235 or SATW20_RS05300 or SATW20_RS05295).
- L-alanyl-L-leucine [extracellular space] + ATP [cytosol] + H2O [cytosol] -> ADP [cytosol] + L-alanyl-L-leucine [cytosol] + H+ [cytosol] + phosphate [cytosol]. L-alanyl-L-leucine transport via ABC system, encoded by (SATW20_RS05310 or SATW20_RS05290) or (SATW20_RS05280 or SATW20_RS05320) or (SATW20_RS05305 or SATW20_RS05285) or SATW20_RS14265 or (SATW20_RS05300 or SATW20_RS05295 or SATW20_RS01235).
- L-alanine [extracellular space] <-> L-alanine [cytosol]. Transport of Alanine via Pat4, encoded by 663951.4.1807.peg or 663951.4.2731.peg.
- L-alanyl-L-threonine [extracellular space] + ATP [cytosol] + H2O [cytosol] -> ADP [cytosol] + L-alanyl-L-threonine [cytosol] + H+ [cytosol] + phosphate [cytosol]. L-alanyl-L-threonine transport via ABC system, encoded by (SATW20_RS05290 or SATW20_RS05310) or (SATW20_RS05280 or SATW20_RS05320) or (SATW20_RS05305 or SATW20_RS05285) or SATW20_RS14265 or (SATW20_RS01235 or SATW20_RS05295 or SATW20_RS05300).
- L-alanine [extracellular space] + H+ [extracellular space] -> L-alanine [cytosol] + H+ [cytosol]. L-alanine transport in via proton symport, encoded by SATW20_RS07300.
- L-alanine [extracellular space] + Sodium [extracellular space] -> L-alanine [cytosol] + Sodium [cytosol]. Alanine-Sodium Symporter, encoded by SATW20_RS05405.
- Arbutin [extracellular space] + Phosphoenolpyruvate [cytosol] -> Arbutin 6-phosphate [cytosol] + Pyruvate [cytosol]. arbutin transport via PEP:Pyr PTS, encoded by unknown genes and SATW20_RS05785.
- L-arabinose [extracellular space] + ATP [cytosol] + H2O [cytosol] -> ADP [cytosol] + L-arabinose [cytosol] + H+ [cytosol] + phosphate [cytosol]. L-arabinose transport via ABC system (EC 3.6.3.17), encoded by SATW20_RS01100.
- L-arginine [extracellular space] + ATP [cytosol] + H2O [cytosol] -> ADP [cytosol] + L-arginine [cytosol] + H+ [cytosol] + phosphate [cytosol]. L-arginine transport via ABC system (EC 3.6.3.21), encoded by 663951.4.1980_30.peg.
- L-arginine [extracellular space] + Ornithine [cytosol] <-> L-arginine [cytosol] + Ornithine [extracellular space]. Y+Lat2 Utilized Transport, encoded by 663951.4.1242.peg or 663951.4.2956.peg.
- Arsenobetaine [extracellular space] + ATP [cytosol] + H2O [cytosol] -> ADP [cytosol] + Arsenobetaine [cytosol] + H+ [cytosol] + phosphate [cytosol]. arsenobetaine transport in via ABC system, encoded by unknown genes and SATW20_RS04250.
- Arsenobetaine [extracellular space] + H+ [extracellular space] <-> Arsenobetaine [cytosol] + H+ [cytosol]. arsenobetaine transport in via proton symport, encoded by SATW20_RS12730 or SATW20_RS07260.
- arsenite [extracellular space] <-> arsenite [cytosol]. arsenite transport via diffusion, encoded by SATW20_RS09530.
- arsenate [extracellular space] <-> arsenate [cytosol]. Arsenate transport via permease, encoded by SATW20_RS09530.
- L-aspartate [extracellular space] + H+ [extracellular space] <-> L-aspartate [cytosol] + H+ [cytosol]. L-aspartate reversible transport via proton symport, encoded by SATW20_RS13780.
- ATP [cytosol] + Biotin [extracellular space] + H2O [cytosol] -> ADP [cytosol] + Biotin [cytosol] + H+ [cytosol] + phosphate [cytosol]. Biotin transport via ABC system, encoded by 663951.4.2560_16.peg.
- Benzamide [extracellular space] + H+ [extracellular space] <-> Benzamide [cytosol] + H+ [cytosol]. Benzamide transport via proton symport, no gene assigned.
- benzoate [cytosol] -> benzoate [extracellular space]. beta-glucuronidase reaction product export Benzoate, no gene assigned.
- calcium(2+) [extracellular space] + H+ [cytosol] -> calcium(2+) [cytosol] + H+ [extracellular space]. Calcium transport via proton antiport, irreversible, no gene assigned.
- ATP [cytosol] + Cadmium [cytosol] + H2O [cytosol] -> ADP [cytosol] + Cadmium [extracellular space] + H+ [cytosol] + phosphate [cytosol]. cadmium transport out via ABC system (EC 3.6.3.3, 3.6.3.46), encoded by SATW20_RS14735.
- ATP [cytosol] + L-cysteinylglycine [extracellular space] + H2O [cytosol] -> ADP [cytosol] + L-cysteinylglycine [cytosol] + H+ [cytosol] + phosphate [cytosol]. L-cysteinylglycine transport via ABC system, encoded by (SATW20_RS05310 or SATW20_RS05290) or (SATW20_RS05280 or SATW20_RS05320) or (SATW20_RS05305 or SATW20_RS05285) or SATW20_RS14265 or (SATW20_RS05300 or SATW20_RS05295 or SATW20_RS01235).
- ATP [cytosol] + Choline [extracellular space] + H2O [cytosol] -> ADP [cytosol] + Choline [cytosol] + H+ [cytosol] + phosphate [cytosol]. choline transport via ABC system, encoded by (SATW20_RS14160 and SATW20_RS14155 and SATW20_RS14145 and SATW20_RS14150) or SATW20_RS04255.
- Choline [extracellular space] + H+ [extracellular space] <-> Choline [cytosol] + H+ [cytosol]. choline transport via proton symport, reversible, encoded by SATW20_RS15130.
- ATP [cytosol] + Choline sulfate [extracellular space] + H2O [cytosol] -> ADP [cytosol] + Choline sulfate [cytosol] + H+ [cytosol] + phosphate [cytosol]. Choline ABC transport, encoded by SATW20_RS14145 and SATW20_RS14150 and SATW20_RS14155 and SATW20_RS14160.
- CO2 [extracellular space] <-> CO2 [cytosol]. CO2 Transporter via Diffusion, no gene assigned.
- Co2+ [cytosol] <-> Co2+ [extracellular space]. cobalt transport in/out via permease (no H+), encoded by SATW20_RS13750 or SATW20_RS13580.
- ATP [cytosol] + L-Carnitine [extracellular space] + H2O [cytosol] -> ADP [cytosol] + L-Carnitine [cytosol] + H+ [cytosol] + phosphate [cytosol]. L-carnitine transport via ABC system, encoded by SATW20_RS14150 and SATW20_RS14145 and SATW20_RS14155 and SATW20_RS14160.
- ATP [cytosol] + crotonobetaine [extracellular space] + H2O [cytosol] -> ADP [cytosol] + crotonobetaine [cytosol] + H+ [cytosol] + phosphate [cytosol]. Crotono-betaine ABC transport, encoded by unknown gene and SATW20_RS04250 and unknown gene.
- ATP [cytosol] + L-cysteine [extracellular space] + H2O [cytosol] -> ADP [cytosol] + L-cysteine [cytosol] + H+ [cytosol] + phosphate [cytosol]. L-cysteine transport via ABC system (EC 3.6.3.21), encoded by SATW20_RS13940.
- Cytidine [extracellular space] + H+ [extracellular space] -> Cytidine [cytosol] + H+ [cytosol]. cytidine transport in via proton symport, encoded by SATW20_RS03170.
- Cytidine [extracellular space] + Sodium [extracellular space] -> Cytidine [cytosol] + Sodium [cytosol]. Cytidine Transport in via Sodium Symport, encoded by SATW20_RS01670.
- Diacetyl [cytosol] + H+ [extracellular space] -> Diacetyl [extracellular space] + H+ [cytosol]. diacetyl transport out via proton antiport, no gene assigned.
- 2-deoxyadenosine [extracellular space] + H+ [extracellular space] <-> 2-deoxyadenosine [cytosol] + H+ [cytosol]. deoxyadenosine transport in via proton symport reversible, encoded by SATW20_RS03170 and unknown gene.
- D-alanine [extracellular space] + H+ [extracellular space] <-> D-alanine [cytosol] + H+ [cytosol]. D-Alanine Transport via Proton Symport, encoded by (SATW20_RS09095 or SATW20_RS14095) or SATW20_RS07300 or (unknown gene and (SATW20_RS09095 or SATW20_RS14095)).
- Deoxycytidine [extracellular space] + H+ [extracellular space] <-> Deoxycytidine [cytosol] + H+ [cytosol]. deoxycytidine transport in via proton symport reversible, encoded by SATW20_RS03170.
- ATP [cytosol] + Gemcitabine [extracellular space] + H2O [cytosol] -> ADP [cytosol] + Gemcitabine [cytosol] + H+ [cytosol] + phosphate [cytosol]. Gemcitabine (2,2-difluorodeoxycytidine) Purine nucleoside ABC transporter, no gene assigned.
- 2,2-Difluorodeoxyuridine [cytosol] -> 2,2-Difluorodeoxyuridine [extracellular space]. 2,2-Difluorodeoxyuridine export, no gene assigned.
- Deoxyguanosine [extracellular space] + H+ [extracellular space] -> Deoxyguanosine [cytosol] + H+ [cytosol]. deoxyguanosine transport in via proton symport, encoded by SATW20_RS03170.
- Deoxyinosine [extracellular space] + H+ [extracellular space] -> Deoxyinosine [cytosol] + H+ [cytosol]. deoxyinosine transport in via proton symport, encoded by SATW20_RS03170.
- ATP [cytosol] + 2-deoxy-D-ribose [extracellular space] + H2O [cytosol] -> ADP [cytosol] + 2-deoxy-D-ribose [cytosol] + H+ [cytosol] + phosphate [cytosol]. Deoxyribose transport via ABC system, encoded by unknown gene and SATW20_RS01430 and unknown genes.
- H+ [extracellular space] + D-serine [extracellular space] <-> H+ [cytosol] + D-serine [cytosol]. d_Serine transport via proton symport, encoded by SATW20_RS09095 or SATW20_RS14095.
- Deoxyuridine [extracellular space] + H+ [extracellular space] -> Deoxyuridine [cytosol] + H+ [cytosol]. deoxyuridine transport in via proton symport, encoded by SATW20_RS03170.
- H+ [extracellular space] + D-lactate [extracellular space] <-> H+ [cytosol] + D-lactate [cytosol]. D-Lactate Transport via Proton Symport, no gene assigned.
- Ethanol [extracellular space] + H+ [extracellular space] <-> Ethanol [cytosol] + H+ [cytosol]. ethanol reversible transport via proton symport, no gene assigned.
- L-Fucose 1-phosphate [extracellular space] + 2 phosphate [cytosol] <-> L-Fucose 1-phosphate [cytosol] + 2 phosphate [extracellular space]. Fucose 1-phosphate transport via phosphate antiport, encoded by SATW20_RS01140.
- ATP [cytosol] + Fe2+ [extracellular space] + H2O [cytosol] -> ADP [cytosol] + Fe2+ [cytosol] + H+ [cytosol] + phosphate [cytosol]. iron (II) transport via ABC system, encoded by SATW20_RS14860 or SATW20_RS14695.
- ATP [cytosol] + Fe3+ [extracellular space] + H2O [cytosol] -> ADP [cytosol] + Fe3+ [cytosol] + H+ [cytosol] + phosphate [cytosol]. iron (III) transport via ABC system (EC 3.6.3.30), no gene assigned.
- Fe3+ [extracellular space] -> Fe3+ [cytosol]. iron III transport, encoded by SATW20_RS02150 and unknown gene.
- ATP [cytosol] + Ferrichrome [extracellular space] + H2O [cytosol] -> ADP [cytosol] + Ferrichrome [cytosol] + H+ [cytosol] + phosphate [cytosol]. Ferrichrome transport via ABC module, encoded by (SATW20_RS04335 and SATW20_RS04340 and (SATW20_RS04325 or SATW20_RS04330)) or (SATW20_RS03860 and unknown genes or (SATW20_RS12665 and SATW20_RS12660) or (SATW20_RS05545 or SATW20_RS00645 or SATW20_RS12670).
- ATP [cytosol] + 2 Citrate [extracellular space] + Fe3+ [extracellular space] + H2O [cytosol] -> ADP [cytosol] + 2 Citrate [cytosol] + Fe3+ [cytosol] + H+ [cytosol] + phosphate [cytosol]. iron (III) dicitrate transport via ABC system, encoded by SATW20_RS03675.
- ATP [cytosol] + Folate [cytosol] + H2O [cytosol] -> ADP [cytosol] + Folate [extracellular space] + H+ [cytosol] + phosphate [cytosol]. Folate Transport by ABCa11, encoded by 663951.4.2495_26.peg or 663951.4.2497_27.peg.
- Formate [extracellular space] + H+ [extracellular space] <-> Formate [cytosol] + H+ [cytosol]. formate transport in via proton symport, encoded by SATW20_RS13880 or SATW20_RS01625.
- D-Fructose [extracellular space] + Phosphoenolpyruvate [cytosol] -> D-Fructose 1-phosphate [cytosol] + Pyruvate [cytosol]. D-fructose transport via PEP:Pyr PTS, encoded by SATW20_RS04130 and SATW20_RS04130 and SATW20_RS05785 and unknown gene and SATW20_RS04130.
- D-Glucose 6-phosphate [extracellular space] + 2 phosphate [cytosol] -> D-Glucose 6-phosphate [cytosol] + 2 phosphate [extracellular space]. Glucose-6-phosphate transport via phosphate antiport, encoded by SATW20_RS01140.
- galactitol [extracellular space] + Phosphoenolpyruvate [cytosol] -> Galactitol 1-phosphate [cytosol] + Pyruvate [cytosol]. Galactitol transport via PEP:Pyr PTS, encoded by SATW20_RS01290 and SATW20_RS05785 and unknown gene and SATW20_RS01300 and SATW20_RS01295.
- ATP [cytosol] + D-Galactose [extracellular space] + H2O [cytosol] -> ADP [cytosol] + D-Galactose [cytosol] + H+ [cytosol] + phosphate [cytosol]. D-galactose transport via ABC system (EC 3.6.3.17), no gene assigned.
- D-Glucosamine [extracellular space] + Phosphoenolpyruvate [cytosol] -> D-Glucosamine 6-phosphate [cytosol] + Pyruvate [cytosol]. D-glucosamine transport via PEP:Pyr PTS, encoded by unknown gene and SATW20_RS05785.
- ATP [cytosol] + gamma-butyrobetaine [extracellular space] + H2O [cytosol] -> ADP [cytosol] + gamma-butyrobetaine [cytosol] + H+ [cytosol] + phosphate [cytosol]. gbbtn[c] ABC transport, encoded by unknown gene and SATW20_RS04250 and unknown gene.
- D-gluconate [extracellular space] + H+ [extracellular space] <-> D-gluconate [cytosol] + H+ [cytosol]. D-gluconate transport via proton symport, reversible, encoded by SATW20_RS14425.
- ATP [cytosol] + D-glucose [extracellular space] + H2O [cytosol] -> ADP [cytosol] + D-glucose [cytosol] + H+ [cytosol] + phosphate [cytosol]. D-glucose transport via ABC system (EC 3.6.3.17), encoded by SATW20_RS01100.
- D-glucose [extracellular space] + Phosphoenolpyruvate [cytosol] -> D-Glucose 6-phosphate [cytosol] + Pyruvate [cytosol]. D-glucose transport via PEP:Pyr PTS, encoded by ((SATW20_RS07660 or SATW20_RS01025 or SATW20_RS14620) and (SATW20_RS01025 or SATW20_RS14620) and (SATW20_RS01025 or SATW20_RS14620)) or ((SATW20_RS01025 or SATW20_RS14620) and (SATW20_RS07660 or SATW20_RS01025 or SATW20_RS14620) and (SATW20_RS01025 or SATW20_RS14620) and unknown gene and SATW20_RS05785) or (SATW20_RS01270 and SATW20_RS01270).
- ATP [cytosol] + L-glutamine [extracellular space] + H2O [cytosol] -> ADP [cytosol] + L-glutamine [cytosol] + H+ [cytosol] + phosphate [cytosol]. L-glutamine transport via ABC system (EC 3.6.3.21), encoded by 663951.4.1979_24.peg.
- ATP [cytosol] + L-glutamate [extracellular space] + H2O [cytosol] -> ADP [cytosol] + L-glutamate [cytosol] + H+ [cytosol] + phosphate [cytosol]. L-glutamate transport via ABC system (EC 3.6.3.21), encoded by SATW20_RS10055.
- L-glutamate [extracellular space] + H+ [extracellular space] <-> L-glutamate [cytosol] + H+ [cytosol]. L-glutamate transport via proton symport, reversible, encoded by SATW20_RS13780.
- ATP [cytosol] + Glycyl-L-asparagine [extracellular space] + H2O [cytosol] -> ADP [cytosol] + Glycyl-L-asparagine [cytosol] + H+ [cytosol] + phosphate [cytosol]. Glycyl-L-asparagine transport via ABC system, encoded by (SATW20_RS05310 or SATW20_RS05290) or (SATW20_RS05280 or SATW20_RS05320) or (SATW20_RS05285 or SATW20_RS05305) or SATW20_RS14265 or (SATW20_RS05295 or SATW20_RS05300 or SATW20_RS01235).
- ATP [cytosol] + Glycyl-L-aspartate [extracellular space] + H2O [cytosol] -> ADP [cytosol] + Glycyl-L-aspartate [cytosol] + H+ [cytosol] + phosphate [cytosol]. Glycyl-L-aspartate transport via ABC system, encoded by (SATW20_RS05310 or SATW20_RS05290) or (SATW20_RS05280 or SATW20_RS05320) or (SATW20_RS05305 or SATW20_RS05285) or SATW20_RS14265 or (SATW20_RS01235 or SATW20_RS05300 or SATW20_RS05295).
- ATP [cytosol] + glycine betaine [extracellular space] + H2O [cytosol] -> ADP [cytosol] + glycine betaine [cytosol] + H+ [cytosol] + phosphate [cytosol]. Glycine betaine transport via ABC system, encoded by (unknown gene and SATW20_RS04250 and unknown gene) or SATW20_RS04250.
- glycine betaine [extracellular space] + H+ [extracellular space] <-> glycine betaine [cytosol] + H+ [cytosol]. Glycine betaine transport via proton symport, reversible, encoded by SATW20_RS12730 or SATW20_RS07260.
- Glycerol 3-phosphate [extracellular space] + H+ [extracellular space] -> Glycerol 3-phosphate [cytosol] + H+ [cytosol]. glycerol-3-phosphate transport in via proton symport irreversible, encoded by SATW20_RS02110.
- ATP [cytosol] + Gly-Cys [extracellular space] + H2O [cytosol] -> ADP [cytosol] + Gly-Cys [cytosol] + H+ [cytosol] + phosphate [cytosol]. Gly-Cys ABC transporter, encoded by (SATW20_RS05290 or SATW20_RS05310) or (SATW20_RS05320 or SATW20_RS05280) or (SATW20_RS05285 or SATW20_RS05305) or SATW20_RS14265 or (SATW20_RS05295 or SATW20_RS05300 or SATW20_RS01235).
- Glycerol [cytosol] <-> Glycerol [extracellular space]. Glycerol Transport via Channel, encoded by SATW20_RS06930.
- ATP [cytosol] + Glycyl-L-glutamine [extracellular space] + H2O [cytosol] -> ADP [cytosol] + Glycyl-L-glutamine [cytosol] + H+ [cytosol] + phosphate [cytosol]. Glycyl-L-glutamine transport via ABC system, encoded by (SATW20_RS05290 or SATW20_RS05310) or (SATW20_RS05320 or SATW20_RS05280) or (SATW20_RS05305 or SATW20_RS05285) or SATW20_RS14265 or (SATW20_RS05300 or SATW20_RS05295 or SATW20_RS01235).
- ATP [cytosol] + Glycyl-L-glutamate [extracellular space] + H2O [cytosol] -> ADP [cytosol] + Glycyl-L-glutamate [cytosol] + H+ [cytosol] + phosphate [cytosol]. Glycyl-L-glutamate transport via ABC system, encoded by (SATW20_RS05290 or SATW20_RS05310) or (SATW20_RS05280 or SATW20_RS05320) or (SATW20_RS05285 or SATW20_RS05305) or SATW20_RS14265 or (SATW20_RS01235 or SATW20_RS05295 or SATW20_RS05300).
- Glycylleucine [extracellular space] + H+ [extracellular space] -> Glycylleucine [cytosol] + H+ [cytosol]. Transport of Glycylleucine by the Apical Pept1 Amino Acid Transporters, encoded by (SATW20_RS05310 or SATW20_RS05290) or (SATW20_RS05320 or SATW20_RS05280) or (SATW20_RS05305 or SATW20_RS05285) or SATW20_RS14265 or (SATW20_RS01235 or SATW20_RS05295 or SATW20_RS05300).
- ATP [cytosol] + Glycyl-L-methionine [extracellular space] + H2O [cytosol] -> ADP [cytosol] + Glycyl-L-methionine [cytosol] + H+ [cytosol] + phosphate [cytosol]. Glycyl-L-methionine transport via ABC system, encoded by (SATW20_RS05310 or SATW20_RS05290) or (SATW20_RS05320 or SATW20_RS05280) or (SATW20_RS05305 or SATW20_RS05285) or SATW20_RS14265 or (SATW20_RS01235 or SATW20_RS05295 or SATW20_RS05300).

Subsystem: Transport, extracellular